Phenylpropanoid biosynthesis in Mahella australiensis (strain DSM 15567 / CIP 107919 / 50-1 BON)
Subsystem of Path2Models BMID000000141131, a genome-scale metabolic model of Mahella australiensis (strain DSM 15567 / CIP 107919 / 50-1 BON). It holds 1 reaction and 3 genes.
The model assigns no subsystems; reactions are grouped by the KEGG pathway of their KEGG reaction, so a group may be only a fragment of its pathway. Arrows are two-way because the pipeline did not curate directions.

1. beta-D-Glucosyl-2-coumarinate glucohydrolase, EC 3.2.1.21
   H2O + cis-beta-D-glucosyl-2-hydroxycinnamate <=> cis-2-coumarate + D-glucopyranose  (intracellular)
   Genes: Mahau_0643 or Mahau_2031 or Mahau_2066
   KEGG R04998